Lysine biosynthesis in Parabacteroides goldsteinii (metagenomic species pangenome msp_0028)
Subsystem of Gut microbiome atlas model msp_0028, a genome-scale metabolic model of Parabacteroides goldsteinii (metagenomic species pangenome msp_0028). It holds 15 reactions.
The model file names no subsystems; reactions are grouped by the subsystem or pathway that their identifiers have in BiGG, VMH, KEGG or MetaCyc, so a group may be only a fragment of its pathway.

1. L-2-Aminoadipate:2-oxoglutarate aminotransferase (rxn01423), EC 2.6.1.39
   2-Oxoglutarate + L-2-Aminoadipate ⇌ L-Glutamate + 2-Oxoadipate  (cytosol)

2. Acetyl-L,L-diaminopimelate aminotransferase (rxn03086), EC 2.6.1.-
   2-Oxoglutarate + N-acetyl-LL-2,6-diaminopimelate ⇌ L-Glutamate + L-2-Acetamido-6-oxopimelate  (cytosol)

3. N-Succinyl-L-2,6-diaminoheptanedioate:2-ocoglytarate (rxn03087), EC 2.6.1.17
   2-Oxoglutarate + N-Succinyl-L-2,6-diaminopimelate ⇌ L-Glutamate + N-Succinyl-L-2-amino-6-oxopimelate  (cytosol)

4. Acetyl-CoA:L-2,3,4,5-tetrahydrodipicolinate N2-acetyltransferase (rxn03030), EC 2.3.1.89
   H2O + Acetyl-CoA + tetrahydrodipicolinate ⇌ CoA + L-2-Acetamido-6-oxopimelate  (cytosol)

5. N6-Acetyl-LL-2,6-diaminoheptanedioate amidohydrolase (rxn01972), EC 3.5.1.47
   H2O + N-acetyl-LL-2,6-diaminopimelate → Acetate + LL-2,6-Diaminopimelate  (cytosol)

6. N-Succinyl-LL-2,6-diaminoheptanedioate amidohydrolase (rxn01973), EC 3.5.1.18
   H2O + N-Succinyl-L-2,6-diaminopimelate ⇌ Succinate + LL-2,6-Diaminopimelate  (cytosol)

7. LL-2,6-Diaminoheptanedioate 2-epimerase (rxn01974), EC 5.1.1.7
   LL-2,6-Diaminopimelate ⇌ meso-2,6-Diaminopimelate  (cytosol)

8. meso-2,6-Diaminoheptanedioate carboxy-lyase (rxn00313), EC 4.1.1.20
   H+ + meso-2,6-Diaminopimelate → CO2 + L-Lysine  (cytosol)

9. N6-(L-1,3-Dicarboxypropyl)-L-lysine:NAD+ oxidoreductase (rxn00510), EC 1.5.1.7
   NADH + 2-Oxoglutarate + L-Lysine + H+ → H2O + NAD + Saccharopine  (cytosol)

10. meso-2,6-diaminoheptanedioate:NADP+ oxidoreductase (deaminating) (rxn01991), EC 1.4.1.16
   H2O + NADP + meso-2,6-Diaminopimelate ⇌ NADPH + NH3 + H+ + L-2-Amino-6-oxopimelate  (cytosol)

11. UDP-N-acetylmuramoyl-L-alanyl-D-glutamate:meso-2,6- (rxn02011), EC 6.3.2.13
   ATP + meso-2,6-Diaminopimelate + UDP-N-acetylmuramoyl-L-alanyl-D-glutamate → ADP + Phosphate + H+ + UDP-N-acetylmuramoyl-L-alanyl-D-gamma-glutamyl-meso-2-6-diaminopimelate  (cytosol)

12. UDP-N-acetylmuramoyl-L-alanyl-D-glutamyl-meso-2,6- (rxn03164), EC 6.3.2.10, 6.3.2.15
   ATP + Ala-Ala + UDP-N-acetylmuramoyl-L-alanyl-D-gamma-glutamyl-meso-2-6-diaminopimelate → ADP + Phosphate + H+ + UDP-N-acetylmuramoyl-L-alanyl-D-glutamyl-6-carboxy-L-lysyl-D-alanyl- D-alanine  (cytosol)

13. LL-2,6-diaminoheptanedioate:2-oxoglutarate aminotransferase (rxn07441), EC 2.6.1.83
   2-Oxoglutarate + LL-2,6-Diaminopimelate → H2O + L-Glutamate + H+ + tetrahydrodipicolinate  (cytosol)

14. 2,3,4,5-Tetrahydrodipicolinate:NAD+ oxidoreductase (rxn02928), EC 1.3.1.26
   NAD + tetrahydrodipicolinate ⇌ NADH + H+ + Dihydrodipicolinate  (cytosol)

15. 2,3,4,5-Tetrahydrodipicolinate:NADP+ oxidoreductase (rxn02929), EC 1.3.1.26
   NADP + tetrahydrodipicolinate ⇌ NADPH + H+ + Dihydrodipicolinate  (cytosol)